# Cardiolipin synthase (Cardiolipin synthase (CMP-forming), Crls1, UniProt Q5U2V5) (part 22 of 23)

Organism: Rattus norvegicus

## Reactions catalysed
PG(22:5(4Z,7Z,10Z,13Z,16Z)/22:6(4Z,7Z,10Z,13Z,16Z,19Z)) + CDP-DG(22:5(7Z,10Z,13Z,16Z,19Z)/16:1(9Z)) => CL(22:5(4Z,7Z,10Z,13Z,16Z)/22:6(4Z,7Z,10Z,13Z,16Z,19Z)/22:5(7Z,10Z,13Z,16Z,19Z)/16:1(9Z)) + Cytidine monophosphate
PG(22:5(4Z,7Z,10Z,13Z,16Z)/22:6(4Z,7Z,10Z,13Z,16Z,19Z)) + CDP-DG(22:5(7Z,10Z,13Z,16Z,19Z)/18:0) => CL(22:5(4Z,7Z,10Z,13Z,16Z)/22:6(4Z,7Z,10Z,13Z,16Z,19Z)/22:5(7Z,10Z,13Z,16Z,19Z)/18:0) + Cytidine monophosphate
PG(22:5(4Z,7Z,10Z,13Z,16Z)/22:6(4Z,7Z,10Z,13Z,16Z,19Z)) + CDP-DG(22:5(7Z,10Z,13Z,16Z,19Z)/18:1(11Z)) => CL(22:5(4Z,7Z,10Z,13Z,16Z)/22:6(4Z,7Z,10Z,13Z,16Z,19Z)/22:5(7Z,10Z,13Z,16Z,19Z)/18:1(11Z)) + Cytidine monophosphate
PG(22:5(4Z,7Z,10Z,13Z,16Z)/22:6(4Z,7Z,10Z,13Z,16Z,19Z)) + CDP-DG(22:5(7Z,10Z,13Z,16Z,19Z)/18:1(9Z)) => CL(22:5(4Z,7Z,10Z,13Z,16Z)/22:6(4Z,7Z,10Z,13Z,16Z,19Z)/22:5(7Z,10Z,13Z,16Z,19Z)/18:1(9Z)) + Cytidine monophosphate
PG(22:5(4Z,7Z,10Z,13Z,16Z)/22:6(4Z,7Z,10Z,13Z,16Z,19Z)) + CDP-DG(22:5(7Z,10Z,13Z,16Z,19Z)/18:2(9Z,12Z)) => CL(22:5(4Z,7Z,10Z,13Z,16Z)/22:6(4Z,7Z,10Z,13Z,16Z,19Z)/22:5(7Z,10Z,13Z,16Z,19Z)/18:2(9Z,12Z)) + Cytidine monophosphate
PG(22:5(4Z,7Z,10Z,13Z,16Z)/22:6(4Z,7Z,10Z,13Z,16Z,19Z)) + CDP-DG(22:5(7Z,10Z,13Z,16Z,19Z)/20:4(5Z,8Z,11Z,14Z)) => CL(22:5(4Z,7Z,10Z,13Z,16Z)/22:6(4Z,7Z,10Z,13Z,16Z,19Z)/22:5(7Z,10Z,13Z,16Z,19Z)/20:4(5Z,8Z,11Z,14Z)) + Cytidine monophosphate
PG(22:5(4Z,7Z,10Z,13Z,16Z)/22:6(4Z,7Z,10Z,13Z,16Z,19Z)) + CDP-DG(22:5(7Z,10Z,13Z,16Z,19Z)/22:5(4Z,7Z,10Z,13Z,16Z)) => CL(22:5(4Z,7Z,10Z,13Z,16Z)/22:6(4Z,7Z,10Z,13Z,16Z,19Z)/22:5(7Z,10Z,13Z,16Z,19Z)/22:5(4Z,7Z,10Z,13Z,16Z)) + Cytidine monophosphate
PG(22:5(4Z,7Z,10Z,13Z,16Z)/22:6(4Z,7Z,10Z,13Z,16Z,19Z)) + CDP-DG(22:5(7Z,10Z,13Z,16Z,19Z)/22:5(7Z,10Z,13Z,16Z,19Z)) => CL(22:5(4Z,7Z,10Z,13Z,16Z)/22:6(4Z,7Z,10Z,13Z,16Z,19Z)/22:5(7Z,10Z,13Z,16Z,19Z)/22:5(7Z,10Z,13Z,16Z,19Z)) + Cytidine monophosphate
PG(22:5(4Z,7Z,10Z,13Z,16Z)/22:6(4Z,7Z,10Z,13Z,16Z,19Z)) + CDP-DG(22:5(7Z,10Z,13Z,16Z,19Z)/22:6(4Z,7Z,10Z,13Z,16Z,19Z)) => CL(22:5(4Z,7Z,10Z,13Z,16Z)/22:6(4Z,7Z,10Z,13Z,16Z,19Z)/22:5(7Z,10Z,13Z,16Z,19Z)/22:6(4Z,7Z,10Z,13Z,16Z,19Z)) + Cytidine monophosphate
PG(22:5(4Z,7Z,10Z,13Z,16Z)/22:6(4Z,7Z,10Z,13Z,16Z,19Z)) + CDP-DG(22:6(4Z,7Z,10Z,13Z,16Z,19Z)/16:0) => CL(22:5(4Z,7Z,10Z,13Z,16Z)/22:6(4Z,7Z,10Z,13Z,16Z,19Z)/22:6(4Z,7Z,10Z,13Z,16Z,19Z)/16:0) + Cytidine monophosphate
PG(22:5(4Z,7Z,10Z,13Z,16Z)/22:6(4Z,7Z,10Z,13Z,16Z,19Z)) + CDP-DG(22:6(4Z,7Z,10Z,13Z,16Z,19Z)/16:1(9Z)) => CL(22:5(4Z,7Z,10Z,13Z,16Z)/22:6(4Z,7Z,10Z,13Z,16Z,19Z)/22:6(4Z,7Z,10Z,13Z,16Z,19Z)/16:1(9Z)) + Cytidine monophosphate
PG(22:5(4Z,7Z,10Z,13Z,16Z)/22:6(4Z,7Z,10Z,13Z,16Z,19Z)) + CDP-DG(22:6(4Z,7Z,10Z,13Z,16Z,19Z)/18:0) => CL(22:5(4Z,7Z,10Z,13Z,16Z)/22:6(4Z,7Z,10Z,13Z,16Z,19Z)/22:6(4Z,7Z,10Z,13Z,16Z,19Z)/18:0) + Cytidine monophosphate
PG(22:5(4Z,7Z,10Z,13Z,16Z)/22:6(4Z,7Z,10Z,13Z,16Z,19Z)) + CDP-DG(22:6(4Z,7Z,10Z,13Z,16Z,19Z)/18:1(11Z)) => CL(22:5(4Z,7Z,10Z,13Z,16Z)/22:6(4Z,7Z,10Z,13Z,16Z,19Z)/22:6(4Z,7Z,10Z,13Z,16Z,19Z)/18:1(11Z)) + Cytidine monophosphate
PG(22:5(4Z,7Z,10Z,13Z,16Z)/22:6(4Z,7Z,10Z,13Z,16Z,19Z)) + CDP-DG(22:6(4Z,7Z,10Z,13Z,16Z,19Z)/18:1(9Z)) => CL(22:5(4Z,7Z,10Z,13Z,16Z)/22:6(4Z,7Z,10Z,13Z,16Z,19Z)/22:6(4Z,7Z,10Z,13Z,16Z,19Z)/18:1(9Z)) + Cytidine monophosphate
PG(22:5(4Z,7Z,10Z,13Z,16Z)/22:6(4Z,7Z,10Z,13Z,16Z,19Z)) + CDP-DG(22:6(4Z,7Z,10Z,13Z,16Z,19Z)/18:2(9Z,12Z)) => CL(22:5(4Z,7Z,10Z,13Z,16Z)/22:6(4Z,7Z,10Z,13Z,16Z,19Z)/22:6(4Z,7Z,10Z,13Z,16Z,19Z)/18:2(9Z,12Z)) + Cytidine monophosphate
PG(22:5(4Z,7Z,10Z,13Z,16Z)/22:6(4Z,7Z,10Z,13Z,16Z,19Z)) + CDP-DG(22:6(4Z,7Z,10Z,13Z,16Z,19Z)/20:4(5Z,8Z,11Z,14Z)) => CL(22:5(4Z,7Z,10Z,13Z,16Z)/22:6(4Z,7Z,10Z,13Z,16Z,19Z)/22:6(4Z,7Z,10Z,13Z,16Z,19Z)/20:4(5Z,8Z,11Z,14Z)) + Cytidine monophosphate
PG(22:5(4Z,7Z,10Z,13Z,16Z)/22:6(4Z,7Z,10Z,13Z,16Z,19Z)) + CDP-DG(22:6(4Z,7Z,10Z,13Z,16Z,19Z)/22:5(4Z,7Z,10Z,13Z,16Z)) => CL(22:5(4Z,7Z,10Z,13Z,16Z)/22:6(4Z,7Z,10Z,13Z,16Z,19Z)/22:6(4Z,7Z,10Z,13Z,16Z,19Z)/22:5(4Z,7Z,10Z,13Z,16Z)) + Cytidine monophosphate
PG(22:5(4Z,7Z,10Z,13Z,16Z)/22:6(4Z,7Z,10Z,13Z,16Z,19Z)) + CDP-DG(22:6(4Z,7Z,10Z,13Z,16Z,19Z)/22:5(7Z,10Z,13Z,16Z,19Z)) => CL(22:5(4Z,7Z,10Z,13Z,16Z)/22:6(4Z,7Z,10Z,13Z,16Z,19Z)/22:6(4Z,7Z,10Z,13Z,16Z,19Z)/22:5(7Z,10Z,13Z,16Z,19Z)) + Cytidine monophosphate
PG(22:5(4Z,7Z,10Z,13Z,16Z)/22:6(4Z,7Z,10Z,13Z,16Z,19Z)) + CDP-DG(22:6(4Z,7Z,10Z,13Z,16Z,19Z)/22:6(4Z,7Z,10Z,13Z,16Z,19Z)) => CL(22:5(4Z,7Z,10Z,13Z,16Z)/22:6(4Z,7Z,10Z,13Z,16Z,19Z)/22:6(4Z,7Z,10Z,13Z,16Z,19Z)/22:6(4Z,7Z,10Z,13Z,16Z,19Z)) + Cytidine monophosphate
PG(22:5(7Z,10Z,13Z,16Z,19Z)/16:0) + CDP-DG(22:5(7Z,10Z,13Z,16Z,19Z)/16:0) => CL(22:5(7Z,10Z,13Z,16Z,19Z)/16:0/22:5(7Z,10Z,13Z,16Z,19Z)/16:0) + Cytidine monophosphate
PG(22:5(7Z,10Z,13Z,16Z,19Z)/16:0) + CDP-DG(22:5(7Z,10Z,13Z,16Z,19Z)/16:1(9Z)) => CL(22:5(7Z,10Z,13Z,16Z,19Z)/16:0/22:5(7Z,10Z,13Z,16Z,19Z)/16:1(9Z)) + Cytidine monophosphate
PG(22:5(7Z,10Z,13Z,16Z,19Z)/16:0) + CDP-DG(22:5(7Z,10Z,13Z,16Z,19Z)/18:0) => CL(22:5(7Z,10Z,13Z,16Z,19Z)/16:0/22:5(7Z,10Z,13Z,16Z,19Z)/18:0) + Cytidine monophosphate
PG(22:5(7Z,10Z,13Z,16Z,19Z)/16:0) + CDP-DG(22:5(7Z,10Z,13Z,16Z,19Z)/18:1(11Z)) => CL(22:5(7Z,10Z,13Z,16Z,19Z)/16:0/22:5(7Z,10Z,13Z,16Z,19Z)/18:1(11Z)) + Cytidine monophosphate
PG(22:5(7Z,10Z,13Z,16Z,19Z)/16:0) + CDP-DG(22:5(7Z,10Z,13Z,16Z,19Z)/18:1(9Z)) => CL(22:5(7Z,10Z,13Z,16Z,19Z)/16:0/22:5(7Z,10Z,13Z,16Z,19Z)/18:1(9Z)) + Cytidine monophosphate
PG(22:5(7Z,10Z,13Z,16Z,19Z)/16:0) + CDP-DG(22:5(7Z,10Z,13Z,16Z,19Z)/18:2(9Z,12Z)) => CL(22:5(7Z,10Z,13Z,16Z,19Z)/16:0/22:5(7Z,10Z,13Z,16Z,19Z)/18:2(9Z,12Z)) + Cytidine monophosphate
PG(22:5(7Z,10Z,13Z,16Z,19Z)/16:0) + CDP-DG(22:5(7Z,10Z,13Z,16Z,19Z)/20:4(5Z,8Z,11Z,14Z)) => CL(22:5(7Z,10Z,13Z,16Z,19Z)/16:0/22:5(7Z,10Z,13Z,16Z,19Z)/20:4(5Z,8Z,11Z,14Z)) + Cytidine monophosphate
PG(22:5(7Z,10Z,13Z,16Z,19Z)/16:0) + CDP-DG(22:5(7Z,10Z,13Z,16Z,19Z)/22:5(4Z,7Z,10Z,13Z,16Z)) => CL(22:5(7Z,10Z,13Z,16Z,19Z)/16:0/22:5(7Z,10Z,13Z,16Z,19Z)/22:5(4Z,7Z,10Z,13Z,16Z)) + Cytidine monophosphate
PG(22:5(7Z,10Z,13Z,16Z,19Z)/16:0) + CDP-DG(22:5(7Z,10Z,13Z,16Z,19Z)/22:5(7Z,10Z,13Z,16Z,19Z)) => CL(22:5(7Z,10Z,13Z,16Z,19Z)/16:0/22:5(7Z,10Z,13Z,16Z,19Z)/22:5(7Z,10Z,13Z,16Z,19Z)) + Cytidine monophosphate
PG(22:5(7Z,10Z,13Z,16Z,19Z)/16:0) + CDP-DG(22:5(7Z,10Z,13Z,16Z,19Z)/22:6(4Z,7Z,10Z,13Z,16Z,19Z)) => CL(22:5(7Z,10Z,13Z,16Z,19Z)/16:0/22:5(7Z,10Z,13Z,16Z,19Z)/22:6(4Z,7Z,10Z,13Z,16Z,19Z)) + Cytidine monophosphate
PG(22:5(7Z,10Z,13Z,16Z,19Z)/16:0) + CDP-DG(22:6(4Z,7Z,10Z,13Z,16Z,19Z)/16:0) => CL(22:5(7Z,10Z,13Z,16Z,19Z)/16:0/22:6(4Z,7Z,10Z,13Z,16Z,19Z)/16:0) + Cytidine monophosphate
PG(22:5(7Z,10Z,13Z,16Z,19Z)/16:0) + CDP-DG(22:6(4Z,7Z,10Z,13Z,16Z,19Z)/22:5(4Z,7Z,10Z,13Z,16Z)) => CL(22:5(7Z,10Z,13Z,16Z,19Z)/16:0/22:6(4Z,7Z,10Z,13Z,16Z,19Z)/22:5(4Z,7Z,10Z,13Z,16Z)) + Cytidine monophosphate
PG(22:5(7Z,10Z,13Z,16Z,19Z)/16:0) + CDP-DG(22:6(4Z,7Z,10Z,13Z,16Z,19Z)/22:5(7Z,10Z,13Z,16Z,19Z)) => CL(22:5(7Z,10Z,13Z,16Z,19Z)/16:0/22:6(4Z,7Z,10Z,13Z,16Z,19Z)/22:5(7Z,10Z,13Z,16Z,19Z)) + Cytidine monophosphate
PG(22:5(7Z,10Z,13Z,16Z,19Z)/16:0) + CDP-DG(22:6(4Z,7Z,10Z,13Z,16Z,19Z)/22:6(4Z,7Z,10Z,13Z,16Z,19Z)) => CL(22:5(7Z,10Z,13Z,16Z,19Z)/16:0/22:6(4Z,7Z,10Z,13Z,16Z,19Z)/22:6(4Z,7Z,10Z,13Z,16Z,19Z)) + Cytidine monophosphate
PG(22:5(7Z,10Z,13Z,16Z,19Z)/16:1(9Z)) + CDP-DG(22:5(7Z,10Z,13Z,16Z,19Z)/16:1(9Z)) => CL(22:5(7Z,10Z,13Z,16Z,19Z)/16:1(9Z)/22:5(7Z,10Z,13Z,16Z,19Z)/16:1(9Z)) + Cytidine monophosphate
PG(22:5(7Z,10Z,13Z,16Z,19Z)/16:1(9Z)) + CDP-DG(22:5(7Z,10Z,13Z,16Z,19Z)/18:1(11Z)) => CL(22:5(7Z,10Z,13Z,16Z,19Z)/16:1(9Z)/22:5(7Z,10Z,13Z,16Z,19Z)/18:1(11Z)) + Cytidine monophosphate
PG(22:5(7Z,10Z,13Z,16Z,19Z)/16:1(9Z)) + CDP-DG(22:5(7Z,10Z,13Z,16Z,19Z)/18:1(9Z)) => CL(22:5(7Z,10Z,13Z,16Z,19Z)/16:1(9Z)/22:5(7Z,10Z,13Z,16Z,19Z)/18:1(9Z)) + Cytidine monophosphate
PG(22:5(7Z,10Z,13Z,16Z,19Z)/16:1(9Z)) + CDP-DG(22:5(7Z,10Z,13Z,16Z,19Z)/18:2(9Z,12Z)) => CL(22:5(7Z,10Z,13Z,16Z,19Z)/16:1(9Z)/22:5(7Z,10Z,13Z,16Z,19Z)/18:2(9Z,12Z)) + Cytidine monophosphate
PG(22:5(7Z,10Z,13Z,16Z,19Z)/16:1(9Z)) + CDP-DG(22:5(7Z,10Z,13Z,16Z,19Z)/20:4(5Z,8Z,11Z,14Z)) => CL(22:5(7Z,10Z,13Z,16Z,19Z)/16:1(9Z)/22:5(7Z,10Z,13Z,16Z,19Z)/20:4(5Z,8Z,11Z,14Z)) + Cytidine monophosphate
PG(22:5(7Z,10Z,13Z,16Z,19Z)/16:1(9Z)) + CDP-DG(22:5(7Z,10Z,13Z,16Z,19Z)/22:5(4Z,7Z,10Z,13Z,16Z)) => CL(22:5(7Z,10Z,13Z,16Z,19Z)/16:1(9Z)/22:5(7Z,10Z,13Z,16Z,19Z)/22:5(4Z,7Z,10Z,13Z,16Z)) + Cytidine monophosphate
PG(22:5(7Z,10Z,13Z,16Z,19Z)/16:1(9Z)) + CDP-DG(22:5(7Z,10Z,13Z,16Z,19Z)/22:5(7Z,10Z,13Z,16Z,19Z)) => CL(22:5(7Z,10Z,13Z,16Z,19Z)/16:1(9Z)/22:5(7Z,10Z,13Z,16Z,19Z)/22:5(7Z,10Z,13Z,16Z,19Z)) + Cytidine monophosphate
PG(22:5(7Z,10Z,13Z,16Z,19Z)/16:1(9Z)) + CDP-DG(22:5(7Z,10Z,13Z,16Z,19Z)/22:6(4Z,7Z,10Z,13Z,16Z,19Z)) => CL(22:5(7Z,10Z,13Z,16Z,19Z)/16:1(9Z)/22:5(7Z,10Z,13Z,16Z,19Z)/22:6(4Z,7Z,10Z,13Z,16Z,19Z)) + Cytidine monophosphate
PG(22:5(7Z,10Z,13Z,16Z,19Z)/16:1(9Z)) + CDP-DG(22:6(4Z,7Z,10Z,13Z,16Z,19Z)/16:1(9Z)) => CL(22:5(7Z,10Z,13Z,16Z,19Z)/16:1(9Z)/22:6(4Z,7Z,10Z,13Z,16Z,19Z)/16:1(9Z)) + Cytidine monophosphate
PG(22:5(7Z,10Z,13Z,16Z,19Z)/16:1(9Z)) + CDP-DG(22:6(4Z,7Z,10Z,13Z,16Z,19Z)/22:5(4Z,7Z,10Z,13Z,16Z)) => CL(22:5(7Z,10Z,13Z,16Z,19Z)/16:1(9Z)/22:6(4Z,7Z,10Z,13Z,16Z,19Z)/22:5(4Z,7Z,10Z,13Z,16Z)) + Cytidine monophosphate
PG(22:5(7Z,10Z,13Z,16Z,19Z)/16:1(9Z)) + CDP-DG(22:6(4Z,7Z,10Z,13Z,16Z,19Z)/22:5(7Z,10Z,13Z,16Z,19Z)) => CL(22:5(7Z,10Z,13Z,16Z,19Z)/16:1(9Z)/22:6(4Z,7Z,10Z,13Z,16Z,19Z)/22:5(7Z,10Z,13Z,16Z,19Z)) + Cytidine monophosphate
PG(22:5(7Z,10Z,13Z,16Z,19Z)/16:1(9Z)) + CDP-DG(22:6(4Z,7Z,10Z,13Z,16Z,19Z)/22:6(4Z,7Z,10Z,13Z,16Z,19Z)) => CL(22:5(7Z,10Z,13Z,16Z,19Z)/16:1(9Z)/22:6(4Z,7Z,10Z,13Z,16Z,19Z)/22:6(4Z,7Z,10Z,13Z,16Z,19Z)) + Cytidine monophosphate
PG(22:5(7Z,10Z,13Z,16Z,19Z)/18:0) + CDP-DG(22:5(7Z,10Z,13Z,16Z,19Z)/16:1(9Z)) => CL(22:5(7Z,10Z,13Z,16Z,19Z)/18:0/22:5(7Z,10Z,13Z,16Z,19Z)/16:1(9Z)) + Cytidine monophosphate
PG(22:5(7Z,10Z,13Z,16Z,19Z)/18:0) + CDP-DG(22:5(7Z,10Z,13Z,16Z,19Z)/18:0) => CL(22:5(7Z,10Z,13Z,16Z,19Z)/18:0/22:5(7Z,10Z,13Z,16Z,19Z)/18:0) + Cytidine monophosphate
PG(22:5(7Z,10Z,13Z,16Z,19Z)/18:0) + CDP-DG(22:5(7Z,10Z,13Z,16Z,19Z)/18:1(11Z)) => CL(22:5(7Z,10Z,13Z,16Z,19Z)/18:0/22:5(7Z,10Z,13Z,16Z,19Z)/18:1(11Z)) + Cytidine monophosphate
PG(22:5(7Z,10Z,13Z,16Z,19Z)/18:0) + CDP-DG(22:5(7Z,10Z,13Z,16Z,19Z)/18:1(9Z)) => CL(22:5(7Z,10Z,13Z,16Z,19Z)/18:0/22:5(7Z,10Z,13Z,16Z,19Z)/18:1(9Z)) + Cytidine monophosphate
PG(22:5(7Z,10Z,13Z,16Z,19Z)/18:0) + CDP-DG(22:5(7Z,10Z,13Z,16Z,19Z)/18:2(9Z,12Z)) => CL(22:5(7Z,10Z,13Z,16Z,19Z)/18:0/22:5(7Z,10Z,13Z,16Z,19Z)/18:2(9Z,12Z)) + Cytidine monophosphate
PG(22:5(7Z,10Z,13Z,16Z,19Z)/18:0) + CDP-DG(22:5(7Z,10Z,13Z,16Z,19Z)/20:4(5Z,8Z,11Z,14Z)) => CL(22:5(7Z,10Z,13Z,16Z,19Z)/18:0/22:5(7Z,10Z,13Z,16Z,19Z)/20:4(5Z,8Z,11Z,14Z)) + Cytidine monophosphate
PG(22:5(7Z,10Z,13Z,16Z,19Z)/18:0) + CDP-DG(22:5(7Z,10Z,13Z,16Z,19Z)/22:5(4Z,7Z,10Z,13Z,16Z)) => CL(22:5(7Z,10Z,13Z,16Z,19Z)/18:0/22:5(7Z,10Z,13Z,16Z,19Z)/22:5(4Z,7Z,10Z,13Z,16Z)) + Cytidine monophosphate
PG(22:5(7Z,10Z,13Z,16Z,19Z)/18:0) + CDP-DG(22:5(7Z,10Z,13Z,16Z,19Z)/22:5(7Z,10Z,13Z,16Z,19Z)) => CL(22:5(7Z,10Z,13Z,16Z,19Z)/18:0/22:5(7Z,10Z,13Z,16Z,19Z)/22:5(7Z,10Z,13Z,16Z,19Z)) + Cytidine monophosphate
PG(22:5(7Z,10Z,13Z,16Z,19Z)/18:0) + CDP-DG(22:5(7Z,10Z,13Z,16Z,19Z)/22:6(4Z,7Z,10Z,13Z,16Z,19Z)) => CL(22:5(7Z,10Z,13Z,16Z,19Z)/18:0/22:5(7Z,10Z,13Z,16Z,19Z)/22:6(4Z,7Z,10Z,13Z,16Z,19Z)) + Cytidine monophosphate
PG(22:5(7Z,10Z,13Z,16Z,19Z)/18:0) + CDP-DG(22:6(4Z,7Z,10Z,13Z,16Z,19Z)/18:0) => CL(22:5(7Z,10Z,13Z,16Z,19Z)/18:0/22:6(4Z,7Z,10Z,13Z,16Z,19Z)/18:0) + Cytidine monophosphate
PG(22:5(7Z,10Z,13Z,16Z,19Z)/18:0) + CDP-DG(22:6(4Z,7Z,10Z,13Z,16Z,19Z)/22:5(4Z,7Z,10Z,13Z,16Z)) => CL(22:5(7Z,10Z,13Z,16Z,19Z)/18:0/22:6(4Z,7Z,10Z,13Z,16Z,19Z)/22:5(4Z,7Z,10Z,13Z,16Z)) + Cytidine monophosphate
PG(22:5(7Z,10Z,13Z,16Z,19Z)/18:0) + CDP-DG(22:6(4Z,7Z,10Z,13Z,16Z,19Z)/22:5(7Z,10Z,13Z,16Z,19Z)) => CL(22:5(7Z,10Z,13Z,16Z,19Z)/18:0/22:6(4Z,7Z,10Z,13Z,16Z,19Z)/22:5(7Z,10Z,13Z,16Z,19Z)) + Cytidine monophosphate
PG(22:5(7Z,10Z,13Z,16Z,19Z)/18:0) + CDP-DG(22:6(4Z,7Z,10Z,13Z,16Z,19Z)/22:6(4Z,7Z,10Z,13Z,16Z,19Z)) => CL(22:5(7Z,10Z,13Z,16Z,19Z)/18:0/22:6(4Z,7Z,10Z,13Z,16Z,19Z)/22:6(4Z,7Z,10Z,13Z,16Z,19Z)) + Cytidine monophosphate
PG(22:5(7Z,10Z,13Z,16Z,19Z)/18:1(11Z)) + CDP-DG(22:5(7Z,10Z,13Z,16Z,19Z)/18:1(11Z)) => CL(22:5(7Z,10Z,13Z,16Z,19Z)/18:1(11Z)/22:5(7Z,10Z,13Z,16Z,19Z)/18:1(11Z)) + Cytidine monophosphate
PG(22:5(7Z,10Z,13Z,16Z,19Z)/18:1(11Z)) + CDP-DG(22:5(7Z,10Z,13Z,16Z,19Z)/18:1(9Z)) => CL(22:5(7Z,10Z,13Z,16Z,19Z)/18:1(11Z)/22:5(7Z,10Z,13Z,16Z,19Z)/18:1(9Z)) + Cytidine monophosphate
PG(22:5(7Z,10Z,13Z,16Z,19Z)/18:1(11Z)) + CDP-DG(22:5(7Z,10Z,13Z,16Z,19Z)/18:2(9Z,12Z)) => CL(22:5(7Z,10Z,13Z,16Z,19Z)/18:1(11Z)/22:5(7Z,10Z,13Z,16Z,19Z)/18:2(9Z,12Z)) + Cytidine monophosphate
PG(22:5(7Z,10Z,13Z,16Z,19Z)/18:1(11Z)) + CDP-DG(22:5(7Z,10Z,13Z,16Z,19Z)/20:4(5Z,8Z,11Z,14Z)) => CL(22:5(7Z,10Z,13Z,16Z,19Z)/18:1(11Z)/22:5(7Z,10Z,13Z,16Z,19Z)/20:4(5Z,8Z,11Z,14Z)) + Cytidine monophosphate
PG(22:5(7Z,10Z,13Z,16Z,19Z)/18:1(11Z)) + CDP-DG(22:5(7Z,10Z,13Z,16Z,19Z)/22:5(4Z,7Z,10Z,13Z,16Z)) => CL(22:5(7Z,10Z,13Z,16Z,19Z)/18:1(11Z)/22:5(7Z,10Z,13Z,16Z,19Z)/22:5(4Z,7Z,10Z,13Z,16Z)) + Cytidine monophosphate
PG(22:5(7Z,10Z,13Z,16Z,19Z)/18:1(11Z)) + CDP-DG(22:5(7Z,10Z,13Z,16Z,19Z)/22:5(7Z,10Z,13Z,16Z,19Z)) => CL(22:5(7Z,10Z,13Z,16Z,19Z)/18:1(11Z)/22:5(7Z,10Z,13Z,16Z,19Z)/22:5(7Z,10Z,13Z,16Z,19Z)) + Cytidine monophosphate
PG(22:5(7Z,10Z,13Z,16Z,19Z)/18:1(11Z)) + CDP-DG(22:5(7Z,10Z,13Z,16Z,19Z)/22:6(4Z,7Z,10Z,13Z,16Z,19Z)) => CL(22:5(7Z,10Z,13Z,16Z,19Z)/18:1(11Z)/22:5(7Z,10Z,13Z,16Z,19Z)/22:6(4Z,7Z,10Z,13Z,16Z,19Z)) + Cytidine monophosphate
PG(22:5(7Z,10Z,13Z,16Z,19Z)/18:1(11Z)) + CDP-DG(22:6(4Z,7Z,10Z,13Z,16Z,19Z)/18:1(11Z)) => CL(22:5(7Z,10Z,13Z,16Z,19Z)/18:1(11Z)/22:6(4Z,7Z,10Z,13Z,16Z,19Z)/18:1(11Z)) + Cytidine monophosphate
PG(22:5(7Z,10Z,13Z,16Z,19Z)/18:1(11Z)) + CDP-DG(22:6(4Z,7Z,10Z,13Z,16Z,19Z)/18:1(9Z)) => CL(22:5(7Z,10Z,13Z,16Z,19Z)/18:1(11Z)/22:6(4Z,7Z,10Z,13Z,16Z,19Z)/18:1(9Z)) + Cytidine monophosphate
PG(22:5(7Z,10Z,13Z,16Z,19Z)/18:1(11Z)) + CDP-DG(22:6(4Z,7Z,10Z,13Z,16Z,19Z)/22:5(4Z,7Z,10Z,13Z,16Z)) => CL(22:5(7Z,10Z,13Z,16Z,19Z)/18:1(11Z)/22:6(4Z,7Z,10Z,13Z,16Z,19Z)/22:5(4Z,7Z,10Z,13Z,16Z)) + Cytidine monophosphate
PG(22:5(7Z,10Z,13Z,16Z,19Z)/18:1(11Z)) + CDP-DG(22:6(4Z,7Z,10Z,13Z,16Z,19Z)/22:5(7Z,10Z,13Z,16Z,19Z)) => CL(22:5(7Z,10Z,13Z,16Z,19Z)/18:1(11Z)/22:6(4Z,7Z,10Z,13Z,16Z,19Z)/22:5(7Z,10Z,13Z,16Z,19Z)) + Cytidine monophosphate
PG(22:5(7Z,10Z,13Z,16Z,19Z)/18:1(11Z)) + CDP-DG(22:6(4Z,7Z,10Z,13Z,16Z,19Z)/22:6(4Z,7Z,10Z,13Z,16Z,19Z)) => CL(22:5(7Z,10Z,13Z,16Z,19Z)/18:1(11Z)/22:6(4Z,7Z,10Z,13Z,16Z,19Z)/22:6(4Z,7Z,10Z,13Z,16Z,19Z)) + Cytidine monophosphate
PG(22:5(7Z,10Z,13Z,16Z,19Z)/18:1(9Z)) + CDP-DG(22:5(7Z,10Z,13Z,16Z,19Z)/18:1(9Z)) => CL(22:5(7Z,10Z,13Z,16Z,19Z)/18:1(9Z)/22:5(7Z,10Z,13Z,16Z,19Z)/18:1(9Z)) + Cytidine monophosphate
PG(22:5(7Z,10Z,13Z,16Z,19Z)/18:1(9Z)) + CDP-DG(22:5(7Z,10Z,13Z,16Z,19Z)/18:2(9Z,12Z)) => CL(22:5(7Z,10Z,13Z,16Z,19Z)/18:1(9Z)/22:5(7Z,10Z,13Z,16Z,19Z)/18:2(9Z,12Z)) + Cytidine monophosphate
PG(22:5(7Z,10Z,13Z,16Z,19Z)/18:1(9Z)) + CDP-DG(22:5(7Z,10Z,13Z,16Z,19Z)/20:4(5Z,8Z,11Z,14Z)) => CL(22:5(7Z,10Z,13Z,16Z,19Z)/18:1(9Z)/22:5(7Z,10Z,13Z,16Z,19Z)/20:4(5Z,8Z,11Z,14Z)) + Cytidine monophosphate
PG(22:5(7Z,10Z,13Z,16Z,19Z)/18:1(9Z)) + CDP-DG(22:5(7Z,10Z,13Z,16Z,19Z)/22:5(4Z,7Z,10Z,13Z,16Z)) => CL(22:5(7Z,10Z,13Z,16Z,19Z)/18:1(9Z)/22:5(7Z,10Z,13Z,16Z,19Z)/22:5(4Z,7Z,10Z,13Z,16Z)) + Cytidine monophosphate
PG(22:5(7Z,10Z,13Z,16Z,19Z)/18:1(9Z)) + CDP-DG(22:5(7Z,10Z,13Z,16Z,19Z)/22:5(7Z,10Z,13Z,16Z,19Z)) => CL(22:5(7Z,10Z,13Z,16Z,19Z)/18:1(9Z)/22:5(7Z,10Z,13Z,16Z,19Z)/22:5(7Z,10Z,13Z,16Z,19Z)) + Cytidine monophosphate
PG(22:5(7Z,10Z,13Z,16Z,19Z)/18:1(9Z)) + CDP-DG(22:5(7Z,10Z,13Z,16Z,19Z)/22:6(4Z,7Z,10Z,13Z,16Z,19Z)) => CL(22:5(7Z,10Z,13Z,16Z,19Z)/18:1(9Z)/22:5(7Z,10Z,13Z,16Z,19Z)/22:6(4Z,7Z,10Z,13Z,16Z,19Z)) + Cytidine monophosphate
PG(22:5(7Z,10Z,13Z,16Z,19Z)/18:1(9Z)) + CDP-DG(22:6(4Z,7Z,10Z,13Z,16Z,19Z)/18:1(11Z)) => CL(22:5(7Z,10Z,13Z,16Z,19Z)/18:1(9Z)/22:6(4Z,7Z,10Z,13Z,16Z,19Z)/18:1(11Z)) + Cytidine monophosphate
PG(22:5(7Z,10Z,13Z,16Z,19Z)/18:1(9Z)) + CDP-DG(22:6(4Z,7Z,10Z,13Z,16Z,19Z)/18:1(9Z)) => CL(22:5(7Z,10Z,13Z,16Z,19Z)/18:1(9Z)/22:6(4Z,7Z,10Z,13Z,16Z,19Z)/18:1(9Z)) + Cytidine monophosphate
PG(22:5(7Z,10Z,13Z,16Z,19Z)/18:1(9Z)) + CDP-DG(22:6(4Z,7Z,10Z,13Z,16Z,19Z)/22:5(4Z,7Z,10Z,13Z,16Z)) => CL(22:5(7Z,10Z,13Z,16Z,19Z)/18:1(9Z)/22:6(4Z,7Z,10Z,13Z,16Z,19Z)/22:5(4Z,7Z,10Z,13Z,16Z)) + Cytidine monophosphate
PG(22:5(7Z,10Z,13Z,16Z,19Z)/18:1(9Z)) + CDP-DG(22:6(4Z,7Z,10Z,13Z,16Z,19Z)/22:5(7Z,10Z,13Z,16Z,19Z)) => CL(22:5(7Z,10Z,13Z,16Z,19Z)/18:1(9Z)/22:6(4Z,7Z,10Z,13Z,16Z,19Z)/22:5(7Z,10Z,13Z,16Z,19Z)) + Cytidine monophosphate
PG(22:5(7Z,10Z,13Z,16Z,19Z)/18:1(9Z)) + CDP-DG(22:6(4Z,7Z,10Z,13Z,16Z,19Z)/22:6(4Z,7Z,10Z,13Z,16Z,19Z)) => CL(22:5(7Z,10Z,13Z,16Z,19Z)/18:1(9Z)/22:6(4Z,7Z,10Z,13Z,16Z,19Z)/22:6(4Z,7Z,10Z,13Z,16Z,19Z)) + Cytidine monophosphate
PG(22:5(7Z,10Z,13Z,16Z,19Z)/18:2(9Z,12Z)) + CDP-DG(18:2(9Z,12Z)/18:1(11Z)) => CL(22:5(7Z,10Z,13Z,16Z,19Z)/18:2(9Z,12Z)/18:2(9Z,12Z)/18:1(11Z)) + Cytidine monophosphate
PG(22:5(7Z,10Z,13Z,16Z,19Z)/18:2(9Z,12Z)) + CDP-DG(18:2(9Z,12Z)/18:1(9Z)) => CL(22:5(7Z,10Z,13Z,16Z,19Z)/18:2(9Z,12Z)/18:2(9Z,12Z)/18:1(9Z)) + Cytidine monophosphate
PG(22:5(7Z,10Z,13Z,16Z,19Z)/18:2(9Z,12Z)) + CDP-DG(22:5(7Z,10Z,13Z,16Z,19Z)/18:2(9Z,12Z)) => CL(22:5(7Z,10Z,13Z,16Z,19Z)/18:2(9Z,12Z)/22:5(7Z,10Z,13Z,16Z,19Z)/18:2(9Z,12Z)) + Cytidine monophosphate
PG(22:5(7Z,10Z,13Z,16Z,19Z)/18:2(9Z,12Z)) + CDP-DG(22:5(7Z,10Z,13Z,16Z,19Z)/20:4(5Z,8Z,11Z,14Z)) => CL(22:5(7Z,10Z,13Z,16Z,19Z)/18:2(9Z,12Z)/22:5(7Z,10Z,13Z,16Z,19Z)/20:4(5Z,8Z,11Z,14Z)) + Cytidine monophosphate
PG(22:5(7Z,10Z,13Z,16Z,19Z)/18:2(9Z,12Z)) + CDP-DG(22:5(7Z,10Z,13Z,16Z,19Z)/22:5(4Z,7Z,10Z,13Z,16Z)) => CL(22:5(7Z,10Z,13Z,16Z,19Z)/18:2(9Z,12Z)/22:5(7Z,10Z,13Z,16Z,19Z)/22:5(4Z,7Z,10Z,13Z,16Z)) + Cytidine monophosphate
PG(22:5(7Z,10Z,13Z,16Z,19Z)/18:2(9Z,12Z)) + CDP-DG(22:5(7Z,10Z,13Z,16Z,19Z)/22:5(7Z,10Z,13Z,16Z,19Z)) => CL(22:5(7Z,10Z,13Z,16Z,19Z)/18:2(9Z,12Z)/22:5(7Z,10Z,13Z,16Z,19Z)/22:5(7Z,10Z,13Z,16Z,19Z)) + Cytidine monophosphate
PG(22:5(7Z,10Z,13Z,16Z,19Z)/18:2(9Z,12Z)) + CDP-DG(22:5(7Z,10Z,13Z,16Z,19Z)/22:6(4Z,7Z,10Z,13Z,16Z,19Z)) => CL(22:5(7Z,10Z,13Z,16Z,19Z)/18:2(9Z,12Z)/22:5(7Z,10Z,13Z,16Z,19Z)/22:6(4Z,7Z,10Z,13Z,16Z,19Z)) + Cytidine monophosphate
PG(22:5(7Z,10Z,13Z,16Z,19Z)/18:2(9Z,12Z)) + CDP-DG(22:6(4Z,7Z,10Z,13Z,16Z,19Z)/18:2(9Z,12Z)) => CL(22:5(7Z,10Z,13Z,16Z,19Z)/18:2(9Z,12Z)/22:6(4Z,7Z,10Z,13Z,16Z,19Z)/18:2(9Z,12Z)) + Cytidine monophosphate
PG(22:5(7Z,10Z,13Z,16Z,19Z)/18:2(9Z,12Z)) + CDP-DG(22:6(4Z,7Z,10Z,13Z,16Z,19Z)/22:5(4Z,7Z,10Z,13Z,16Z)) => CL(22:5(7Z,10Z,13Z,16Z,19Z)/18:2(9Z,12Z)/22:6(4Z,7Z,10Z,13Z,16Z,19Z)/22:5(4Z,7Z,10Z,13Z,16Z)) + Cytidine monophosphate
PG(22:5(7Z,10Z,13Z,16Z,19Z)/18:2(9Z,12Z)) + CDP-DG(22:6(4Z,7Z,10Z,13Z,16Z,19Z)/22:5(7Z,10Z,13Z,16Z,19Z)) => CL(22:5(7Z,10Z,13Z,16Z,19Z)/18:2(9Z,12Z)/22:6(4Z,7Z,10Z,13Z,16Z,19Z)/22:5(7Z,10Z,13Z,16Z,19Z)) + Cytidine monophosphate
PG(22:5(7Z,10Z,13Z,16Z,19Z)/18:2(9Z,12Z)) + CDP-DG(22:6(4Z,7Z,10Z,13Z,16Z,19Z)/22:6(4Z,7Z,10Z,13Z,16Z,19Z)) => CL(22:5(7Z,10Z,13Z,16Z,19Z)/18:2(9Z,12Z)/22:6(4Z,7Z,10Z,13Z,16Z,19Z)/22:6(4Z,7Z,10Z,13Z,16Z,19Z)) + Cytidine monophosphate
PG(22:5(7Z,10Z,13Z,16Z,19Z)/20:4(5Z,8Z,11Z,14Z)) + CDP-DG(22:5(7Z,10Z,13Z,16Z,19Z)/20:4(5Z,8Z,11Z,14Z)) => CL(22:5(7Z,10Z,13Z,16Z,19Z)/20:4(5Z,8Z,11Z,14Z)/22:5(7Z,10Z,13Z,16Z,19Z)/20:4(5Z,8Z,11Z,14Z)) + Cytidine monophosphate
PG(22:5(7Z,10Z,13Z,16Z,19Z)/20:4(5Z,8Z,11Z,14Z)) + CDP-DG(22:5(7Z,10Z,13Z,16Z,19Z)/22:5(4Z,7Z,10Z,13Z,16Z)) => CL(22:5(7Z,10Z,13Z,16Z,19Z)/20:4(5Z,8Z,11Z,14Z)/22:5(7Z,10Z,13Z,16Z,19Z)/22:5(4Z,7Z,10Z,13Z,16Z)) + Cytidine monophosphate
PG(22:5(7Z,10Z,13Z,16Z,19Z)/20:4(5Z,8Z,11Z,14Z)) + CDP-DG(22:5(7Z,10Z,13Z,16Z,19Z)/22:5(7Z,10Z,13Z,16Z,19Z)) => CL(22:5(7Z,10Z,13Z,16Z,19Z)/20:4(5Z,8Z,11Z,14Z)/22:5(7Z,10Z,13Z,16Z,19Z)/22:5(7Z,10Z,13Z,16Z,19Z)) + Cytidine monophosphate
PG(22:5(7Z,10Z,13Z,16Z,19Z)/20:4(5Z,8Z,11Z,14Z)) + CDP-DG(22:5(7Z,10Z,13Z,16Z,19Z)/22:6(4Z,7Z,10Z,13Z,16Z,19Z)) => CL(22:5(7Z,10Z,13Z,16Z,19Z)/20:4(5Z,8Z,11Z,14Z)/22:5(7Z,10Z,13Z,16Z,19Z)/22:6(4Z,7Z,10Z,13Z,16Z,19Z)) + Cytidine monophosphate
PG(22:5(7Z,10Z,13Z,16Z,19Z)/20:4(5Z,8Z,11Z,14Z)) + CDP-DG(22:6(4Z,7Z,10Z,13Z,16Z,19Z)/20:4(5Z,8Z,11Z,14Z)) => CL(22:5(7Z,10Z,13Z,16Z,19Z)/20:4(5Z,8Z,11Z,14Z)/22:6(4Z,7Z,10Z,13Z,16Z,19Z)/20:4(5Z,8Z,11Z,14Z)) + Cytidine monophosphate
PG(22:5(7Z,10Z,13Z,16Z,19Z)/20:4(5Z,8Z,11Z,14Z)) + CDP-DG(22:6(4Z,7Z,10Z,13Z,16Z,19Z)/22:5(4Z,7Z,10Z,13Z,16Z)) => CL(22:5(7Z,10Z,13Z,16Z,19Z)/20:4(5Z,8Z,11Z,14Z)/22:6(4Z,7Z,10Z,13Z,16Z,19Z)/22:5(4Z,7Z,10Z,13Z,16Z)) + Cytidine monophosphate
PG(22:5(7Z,10Z,13Z,16Z,19Z)/20:4(5Z,8Z,11Z,14Z)) + CDP-DG(22:6(4Z,7Z,10Z,13Z,16Z,19Z)/22:5(7Z,10Z,13Z,16Z,19Z)) => CL(22:5(7Z,10Z,13Z,16Z,19Z)/20:4(5Z,8Z,11Z,14Z)/22:6(4Z,7Z,10Z,13Z,16Z,19Z)/22:5(7Z,10Z,13Z,16Z,19Z)) + Cytidine monophosphate
PG(22:5(7Z,10Z,13Z,16Z,19Z)/20:4(5Z,8Z,11Z,14Z)) + CDP-DG(22:6(4Z,7Z,10Z,13Z,16Z,19Z)/22:6(4Z,7Z,10Z,13Z,16Z,19Z)) => CL(22:5(7Z,10Z,13Z,16Z,19Z)/20:4(5Z,8Z,11Z,14Z)/22:6(4Z,7Z,10Z,13Z,16Z,19Z)/22:6(4Z,7Z,10Z,13Z,16Z,19Z)) + Cytidine monophosphate
PG(22:5(7Z,10Z,13Z,16Z,19Z)/22:5(4Z,7Z,10Z,13Z,16Z)) + CDP-DG(22:5(7Z,10Z,13Z,16Z,19Z)/22:5(4Z,7Z,10Z,13Z,16Z)) => CL(22:5(7Z,10Z,13Z,16Z,19Z)/22:5(4Z,7Z,10Z,13Z,16Z)/22:5(7Z,10Z,13Z,16Z,19Z)/22:5(4Z,7Z,10Z,13Z,16Z)) + Cytidine monophosphate
PG(22:5(7Z,10Z,13Z,16Z,19Z)/22:5(4Z,7Z,10Z,13Z,16Z)) + CDP-DG(22:5(7Z,10Z,13Z,16Z,19Z)/22:5(7Z,10Z,13Z,16Z,19Z)) => CL(22:5(7Z,10Z,13Z,16Z,19Z)/22:5(4Z,7Z,10Z,13Z,16Z)/22:5(7Z,10Z,13Z,16Z,19Z)/22:5(7Z,10Z,13Z,16Z,19Z)) + Cytidine monophosphate
PG(22:5(7Z,10Z,13Z,16Z,19Z)/22:5(4Z,7Z,10Z,13Z,16Z)) + CDP-DG(22:5(7Z,10Z,13Z,16Z,19Z)/22:6(4Z,7Z,10Z,13Z,16Z,19Z)) => CL(22:5(7Z,10Z,13Z,16Z,19Z)/22:5(4Z,7Z,10Z,13Z,16Z)/22:5(7Z,10Z,13Z,16Z,19Z)/22:6(4Z,7Z,10Z,13Z,16Z,19Z)) + Cytidine monophosphate
PG(22:5(7Z,10Z,13Z,16Z,19Z)/22:5(4Z,7Z,10Z,13Z,16Z)) + CDP-DG(22:6(4Z,7Z,10Z,13Z,16Z,19Z)/16:0) => CL(22:5(7Z,10Z,13Z,16Z,19Z)/22:5(4Z,7Z,10Z,13Z,16Z)/22:6(4Z,7Z,10Z,13Z,16Z,19Z)/16:0) + Cytidine monophosphate
PG(22:5(7Z,10Z,13Z,16Z,19Z)/22:5(4Z,7Z,10Z,13Z,16Z)) + CDP-DG(22:6(4Z,7Z,10Z,13Z,16Z,19Z)/16:1(9Z)) => CL(22:5(7Z,10Z,13Z,16Z,19Z)/22:5(4Z,7Z,10Z,13Z,16Z)/22:6(4Z,7Z,10Z,13Z,16Z,19Z)/16:1(9Z)) + Cytidine monophosphate
PG(22:5(7Z,10Z,13Z,16Z,19Z)/22:5(4Z,7Z,10Z,13Z,16Z)) + CDP-DG(22:6(4Z,7Z,10Z,13Z,16Z,19Z)/18:0) => CL(22:5(7Z,10Z,13Z,16Z,19Z)/22:5(4Z,7Z,10Z,13Z,16Z)/22:6(4Z,7Z,10Z,13Z,16Z,19Z)/18:0) + Cytidine monophosphate
PG(22:5(7Z,10Z,13Z,16Z,19Z)/22:5(4Z,7Z,10Z,13Z,16Z)) + CDP-DG(22:6(4Z,7Z,10Z,13Z,16Z,19Z)/18:1(11Z)) => CL(22:5(7Z,10Z,13Z,16Z,19Z)/22:5(4Z,7Z,10Z,13Z,16Z)/22:6(4Z,7Z,10Z,13Z,16Z,19Z)/18:1(11Z)) + Cytidine monophosphate
PG(22:5(7Z,10Z,13Z,16Z,19Z)/22:5(4Z,7Z,10Z,13Z,16Z)) + CDP-DG(22:6(4Z,7Z,10Z,13Z,16Z,19Z)/18:1(9Z)) => CL(22:5(7Z,10Z,13Z,16Z,19Z)/22:5(4Z,7Z,10Z,13Z,16Z)/22:6(4Z,7Z,10Z,13Z,16Z,19Z)/18:1(9Z)) + Cytidine monophosphate
PG(22:5(7Z,10Z,13Z,16Z,19Z)/22:5(4Z,7Z,10Z,13Z,16Z)) + CDP-DG(22:6(4Z,7Z,10Z,13Z,16Z,19Z)/18:2(9Z,12Z)) => CL(22:5(7Z,10Z,13Z,16Z,19Z)/22:5(4Z,7Z,10Z,13Z,16Z)/22:6(4Z,7Z,10Z,13Z,16Z,19Z)/18:2(9Z,12Z)) + Cytidine monophosphate
PG(22:5(7Z,10Z,13Z,16Z,19Z)/22:5(4Z,7Z,10Z,13Z,16Z)) + CDP-DG(22:6(4Z,7Z,10Z,13Z,16Z,19Z)/20:4(5Z,8Z,11Z,14Z)) => CL(22:5(7Z,10Z,13Z,16Z,19Z)/22:5(4Z,7Z,10Z,13Z,16Z)/22:6(4Z,7Z,10Z,13Z,16Z,19Z)/20:4(5Z,8Z,11Z,14Z)) + Cytidine monophosphate
PG(22:5(7Z,10Z,13Z,16Z,19Z)/22:5(4Z,7Z,10Z,13Z,16Z)) + CDP-DG(22:6(4Z,7Z,10Z,13Z,16Z,19Z)/22:5(4Z,7Z,10Z,13Z,16Z)) => CL(22:5(7Z,10Z,13Z,16Z,19Z)/22:5(4Z,7Z,10Z,13Z,16Z)/22:6(4Z,7Z,10Z,13Z,16Z,19Z)/22:5(4Z,7Z,10Z,13Z,16Z)) + Cytidine monophosphate
PG(22:5(7Z,10Z,13Z,16Z,19Z)/22:5(4Z,7Z,10Z,13Z,16Z)) + CDP-DG(22:6(4Z,7Z,10Z,13Z,16Z,19Z)/22:5(7Z,10Z,13Z,16Z,19Z)) => CL(22:5(7Z,10Z,13Z,16Z,19Z)/22:5(4Z,7Z,10Z,13Z,16Z)/22:6(4Z,7Z,10Z,13Z,16Z,19Z)/22:5(7Z,10Z,13Z,16Z,19Z)) + Cytidine monophosphate